Inositol phosphate metabolism in Carnobacterium maltaromaticum
Subsystem of Carnobacterium_maltaromaticum_S42_bc37__testmultiplegenomes.RAST.fbamodel (TheMEMOLab/SalmonMicrobialGenomeAtlas_SMGA), a genome-scale metabolic model of Carnobacterium maltaromaticum. It holds 6 reactions and 8 genes.
The model file names no subsystems; reactions are grouped by the subsystem or pathway that their identifiers have in BiGG, VMH, KEGG or MetaCyc, so a group may be only a fragment of its pathway.

reaction | equation | compartment | EC | gene rule | PMID
rxn00881_c0: 1D myo Inositol 1 phosphate phosphohydrolase | H2O + Inositol 1-phosphate => Phosphate + L-Inositol | cytosol_0 | 3.1.3.25 | Carnobacterium_maltaromaticum_S42_bc37__testmultiplegenomes.RAST.CDS.1617 | -
rxn03023_c0: ATP:5-dehydro-2-deoxy-D-gluconate 6-phosphotransferase | ATP + 5-Dehydro-2-deoxy-D-gluconate => ADP + H+ + DKHP | cytosol_0 | 2.7.1.92 | Carnobacterium_maltaromaticum_S42_bc37__testmultiplegenomes.RAST.CDS.2642 or Carnobacterium_maltaromaticum_S42_bc37__testmultiplegenomes.RAST.CDS.2641 | -
rxn01176_c0: 2 Deoxy 5 keto D gluconic acid 6 phosphate Dihydroxyacetone phosphate lyase | DKHP <=> Glycerone-phosphate + 3-Oxopropanoate | cytosol_0 | 4.1.2.29 | Carnobacterium_maltaromaticum_S42_bc37__testmultiplegenomes.RAST.CDS.2633 | -
rxn12146_c0: 5 Deoxy glucuranate isomerase | 5-Deoxy glucuronic acid <=> DKH | cytosol_0 | 5.3.1.- | Carnobacterium_maltaromaticum_S42_bc37__testmultiplegenomes.RAST.CDS.2643 or Carnobacterium_maltaromaticum_S42_bc37__testmultiplegenomes.RAST.CDS.2644 | -
rxn00882_c0: 1D myo Inositol 4 phosphate phosphohydrolase | H2O + Inositol 4-phosphate => Phosphate + L-Inositol | cytosol_0 | 3.1.3.25 | Carnobacterium_maltaromaticum_S42_bc37__testmultiplegenomes.RAST.CDS.1617 | -
rxn02007_c0: 2,4,6/3,5-Pentahydroxycyclohexanone hydro-lyase | 2-Inosose => H2O + DKDI | cytosol_0 | 4.2.1.44 | Carnobacterium_maltaromaticum_S42_bc37__testmultiplegenomes.RAST.CDS.2636 or Carnobacterium_maltaromaticum_S42_bc37__testmultiplegenomes.RAST.CDS.859 | -

Genes: Carnobacterium_maltaromaticum_S42_bc37__testmultiplegenomes.RAST.CDS.1617, Carnobacterium_maltaromaticum_S42_bc37__testmultiplegenomes.RAST.CDS.2642, Carnobacterium_maltaromaticum_S42_bc37__testmultiplegenomes.RAST.CDS.2641, Carnobacterium_maltaromaticum_S42_bc37__testmultiplegenomes.RAST.CDS.2633, Carnobacterium_maltaromaticum_S42_bc37__testmultiplegenomes.RAST.CDS.2643, Carnobacterium_maltaromaticum_S42_bc37__testmultiplegenomes.RAST.CDS.2644, Carnobacterium_maltaromaticum_S42_bc37__testmultiplegenomes.RAST.CDS.2636, Carnobacterium_maltaromaticum_S42_bc37__testmultiplegenomes.RAST.CDS.859